palmitoleate biosynthesis I (from (5Z)-dodec-5-enoate) in Diaphorobacter nitroreducens
Subsystem of Diaphorobacter-nitroreducens (paromita98/RECONSTRUCTION-OF-GENOME-SCALE-METABOLIC-MODEL), a genome-scale metabolic model of Diaphorobacter nitroreducens. It holds 63 reactions and 18 genes.

- H+ + NADH + (2E)-Dodecenoyl-[acp] → NAD + Dodecanoyl-ACP in the cytosol. Dodecanoyl-[acyl-carrier protein]:malonyl-CoA C-acyltransferase(decarboxylating, oxoacyl- and enoyl-reducing) (EC 2.3.1.86), encoded by NZ_CP016278_1_2143657_2142218 or NZ_CP016278_1_2519788_2518397 or NZ_CP016278_1_291452_293074 or NZ_CP016278_1_3121059_3119557 or NZ_CP016278_1_3744512_3746128 or NZ_CP016278_1_676449_678056 or NZ_CP016278_1_863707_862931.
- H+ + Dodecanoyl-ACP + Malonyl-acyl-carrierprotein- → CO2 + 3-oxotetradecanoyl-acp + ACP in the cytosol. dodecanoyl-[acyl-carrier-protein]:malonyl-[acyl-carrier-protein] C-acyltransferase (decarboxylating) (EC 2.3.1.180), encoded by NZ_CP016278_1_129987_130961 or NZ_CP016278_1_133138_134355 or NZ_CP016278_1_1539535_1540794 or NZ_CP016278_1_2143657_2142218 or NZ_CP016278_1_2519788_2518397 or NZ_CP016278_1_2683407_2682199 or NZ_CP016278_1_291452_293074 or NZ_CP016278_1_3121059_3119557 or NZ_CP016278_1_3744512_3746128 or NZ_CP016278_1_676449_678056.
- NADP + HMA ⇌ H+ + NADPH + 3-oxotetradecanoyl-acp in the cytosol. (3R)-3-Hydroxytetradecanoyl-[acyl-carrier-protein]:NADP+ oxidoreductase (EC 2.3.1.86), encoded by NZ_CP016278_1_131972_132709 or NZ_CP016278_1_2143657_2142218 or NZ_CP016278_1_2519788_2518397 or NZ_CP016278_1_291452_293074 or NZ_CP016278_1_3121059_3119557 or NZ_CP016278_1_3744512_3746128 or NZ_CP016278_1_676449_678056.
- H2O + Dodecanoyl-ACP → H+ + ACP + ddca in the cytosol. Dodecanoyl-[acyl-carrier-protein] hydrolase (EC 3.1.2.21), encoded by NZ_CP016278_1_1625384_1623642 or NZ_CP016278_1_1688778_1690583 or NZ_CP016278_1_2141521_2139230 or NZ_CP016278_1_3204459_3202159.
- (R)-3-Hydroxybutanoyl-[acyl-carrier protein] → H2O + But-2-enoyl-[acyl-carrier protein] in the cytosol. (3R)-3-Hydroxybutanoyl-[acyl-carrier-protein] hydro-lyase (EC 4.2.1.59, 4.2.1.58, 4.2.1.60, 4.2.1.61), encoded by NZ_CP016278_1_1669303_1668869 or NZ_CP016278_1_2683943_2683434.
- H+ + NADH + But-2-enoyl-[acyl-carrier protein] → NAD + Butyryl-ACP in the cytosol. Butyryl-[acyl-carrier protein]:malonyl-CoA C-acyltransferase(decarboxylating, oxoacyl- and enoyl-reducing) (EC 2.3.1.86), encoded by NZ_CP016278_1_2143657_2142218 or NZ_CP016278_1_2519788_2518397 or NZ_CP016278_1_291452_293074 or NZ_CP016278_1_3121059_3119557 or NZ_CP016278_1_3744512_3746128 or NZ_CP016278_1_676449_678056 or NZ_CP016278_1_863707_862931.
- H+ + Butyryl-ACP + Malonyl-acyl-carrierprotein- → CO2 + 3-Oxohexanoyl-[acp] + ACP in the cytosol. butyryl-[acyl-carrier protein]:malonyl-[acyl-carrier-protein] C-acyltransferase (decarboxylating) (EC 2.3.1.180), encoded by NZ_CP016278_1_129987_130961 or NZ_CP016278_1_133138_134355 or NZ_CP016278_1_1539535_1540794 or NZ_CP016278_1_2143657_2142218 or NZ_CP016278_1_2519788_2518397 or NZ_CP016278_1_2683407_2682199 or NZ_CP016278_1_291452_293074 or NZ_CP016278_1_3121059_3119557 or NZ_CP016278_1_3744512_3746128 or NZ_CP016278_1_676449_678056.
- NADP + D-3-Hydroxyhexanoyl-[acp] ⇌ H+ + NADPH + 3-Oxohexanoyl-[acp] in the cytosol. (3R)-3-Hydroxyhexanoyl-[acyl-carrier-protein]:NADP+ oxidoreductase (EC 2.3.1.86), encoded by NZ_CP016278_1_131972_132709 or NZ_CP016278_1_2143657_2142218 or NZ_CP016278_1_2519788_2518397 or NZ_CP016278_1_291452_293074 or NZ_CP016278_1_3121059_3119557 or NZ_CP016278_1_3744512_3746128 or NZ_CP016278_1_676449_678056.
- (R)-3-Hydroxyacyl-[acyl-carrier protein] ⇌ H2O + But-2-enoyl-[acyl-carrier protein] in the cytosol. 3-hydroxyacyl-[acyl-carrier-protein] dehydratase (n-C4:0) (EC 4.2.1.59, 4.2.1.58, 4.2.1.60, 4.2.1.61), encoded by NZ_CP016278_1_1669303_1668869 or NZ_CP016278_1_2683943_2683434.
- D-3-Hydroxyhexanoyl-[acp] ⇌ H2O + (2E)-Hexenoyl-[acp] in the cytosol. (3R)-3-Hydroxybutanoyl-[acyl-carrier-protein] hydro-lyase (EC 2.3.1.86), encoded by NZ_CP016278_1_1669303_1668869 or NZ_CP016278_1_2143657_2142218 or NZ_CP016278_1_2519788_2518397 or NZ_CP016278_1_2683943_2683434 or NZ_CP016278_1_291452_293074 or NZ_CP016278_1_3121059_3119557 or NZ_CP016278_1_3744512_3746128 or NZ_CP016278_1_676449_678056.
- H+ + NADH + (2E)-Hexenoyl-[acp] → NAD + Hexanoyl-ACP in the cytosol. Hexanoyl-[acyl-carrier protein]:malonyl-CoA C-acyltransferase(decarboxylating, oxoacyl- and enoyl-reducing) (EC 2.3.1.86), encoded by NZ_CP016278_1_2143657_2142218 or NZ_CP016278_1_2519788_2518397 or NZ_CP016278_1_291452_293074 or NZ_CP016278_1_3121059_3119557 or NZ_CP016278_1_3744512_3746128 or NZ_CP016278_1_676449_678056 or NZ_CP016278_1_863707_862931.
- H+ + Hexanoyl-ACP + Malonyl-acyl-carrierprotein- → CO2 + 3-oxooctanoyl-acp + ACP in the cytosol. hexanoyl-[acyl-carrier protein]:malonyl-[acyl-carrier-protein] C-acyltransferase (decarboxylating) (EC 2.3.1.180), encoded by NZ_CP016278_1_129987_130961 or NZ_CP016278_1_133138_134355 or NZ_CP016278_1_1539535_1540794 or NZ_CP016278_1_2143657_2142218 or NZ_CP016278_1_2519788_2518397 or NZ_CP016278_1_2683407_2682199 or NZ_CP016278_1_291452_293074 or NZ_CP016278_1_3121059_3119557 or NZ_CP016278_1_3744512_3746128 or NZ_CP016278_1_676449_678056.
- NADP + (R)-3-Hydroxyoctanoyl-[acyl-carrier protein] ⇌ H+ + NADPH + 3-oxooctanoyl-acp in the cytosol. (3R)-3-Hydroxyoctanoyl-[acyl-carrier-protein]:NADP+ oxidoreductase (EC 2.3.1.86), encoded by NZ_CP016278_1_131972_132709 or NZ_CP016278_1_2143657_2142218 or NZ_CP016278_1_2519788_2518397 or NZ_CP016278_1_291452_293074 or NZ_CP016278_1_3121059_3119557 or NZ_CP016278_1_3744512_3746128 or NZ_CP016278_1_676449_678056.
- R-3-hydroxypalmitoyl-acyl-carrierprotein- ⇌ H2O + (2E)-Hexadecenoyl-[acp] in the cytosol. (3R)-3-Hydroxypalmitoyl-[acyl-carrier-protein] hydro-lyase (EC 2.3.1.86), encoded by NZ_CP016278_1_1669303_1668869 or NZ_CP016278_1_2143657_2142218 or NZ_CP016278_1_2519788_2518397 or NZ_CP016278_1_2683943_2683434 or NZ_CP016278_1_291452_293074 or NZ_CP016278_1_3121059_3119557 or NZ_CP016278_1_3744512_3746128 or NZ_CP016278_1_676449_678056.
- H+ + NADH + (2E)-Hexadecenoyl-[acp] → NAD + hexadecanoyl-acp in the cytosol. Hexadecanoyl-[acyl-carrier protein]:malonyl-CoA C-acyltransferase(decarboxylating, oxoacyl- and enoyl-reducing) (EC 2.3.1.86), encoded by NZ_CP016278_1_2143657_2142218 or NZ_CP016278_1_2519788_2518397 or NZ_CP016278_1_291452_293074 or NZ_CP016278_1_3121059_3119557 or NZ_CP016278_1_3744512_3746128 or NZ_CP016278_1_676449_678056 or NZ_CP016278_1_863707_862931.
- H+ + NADH + (2E)-Hexadecenoyl-[acp] → NAD + Palmitoyl-ACP in the cytosol. trans hexadecenoyl-[acp] reductase (EC 1.3.1.9), encoded by NZ_CP016278_1_863707_862931.
- H+ + Malonyl-acyl-carrierprotein- + Palmitoyl-ACP → CO2 + ACP + 3-Oxooctadecanoyl-[acyl-carrier protein] in the cytosol. 3-oxoacyl-[acyl-carrier-protein] synthase (n-C18:0) (EC 2.3.1.41), encoded by NZ_CP016278_1_133138_134355 or NZ_CP016278_1_1539535_1540794 or NZ_CP016278_1_2683407_2682199.
- H+ + NADPH + 3-Oxooctadecanoyl-[acyl-carrier protein] ⇌ NADP + R-3-Hydroxyoctadecanoyl-acyl-carrierprotein- in the cytosol. 3-oxoacyl-[acyl-carrier-protein] reductase (n-C18:0) (EC 1.1.1.100), encoded by NZ_CP016278_1_131972_132709.
- R-3-Hydroxyoctadecanoyl-acyl-carrierprotein- → H2O + trans-octadec-2-enoyl-[acyl-carrier protein] in the cytosol. 3-hydroxyacyl-[acyl-carrier-protein] dehydratase (n-C18:0) (EC 4.2.1.59, 4.2.1.58, 4.2.1.60, 4.2.1.61), encoded by NZ_CP016278_1_1669303_1668869 or NZ_CP016278_1_2683943_2683434.
- (R)-3-Hydroxyoctanoyl-[acyl-carrier protein] → H2O + (2E)-Octenoyl-[acp] in the cytosol. (3R)-3-Hydroxybutanoyl-[acyl-carrier-protein] hydro-lyase (EC 2.3.1.86), encoded by NZ_CP016278_1_1669303_1668869 or NZ_CP016278_1_2143657_2142218 or NZ_CP016278_1_2519788_2518397 or NZ_CP016278_1_2683943_2683434 or NZ_CP016278_1_291452_293074 or NZ_CP016278_1_3121059_3119557 or NZ_CP016278_1_3744512_3746128 or NZ_CP016278_1_676449_678056.
- H+ + NADH + (2E)-Octenoyl-[acp] → NAD + Octanoyl-ACP in the cytosol. Octanoyl-[acyl-carrier protein]:malonyl-CoA C-acyltransferase(decarboxylating, oxoacyl- and enoyl-reducing) (EC 2.3.1.86), encoded by NZ_CP016278_1_2143657_2142218 or NZ_CP016278_1_2519788_2518397 or NZ_CP016278_1_291452_293074 or NZ_CP016278_1_3121059_3119557 or NZ_CP016278_1_3744512_3746128 or NZ_CP016278_1_676449_678056 or NZ_CP016278_1_863707_862931.
- H+ + Octanoyl-ACP + Malonyl-acyl-carrierprotein- → CO2 + 3-oxodecanoyl-acp + ACP in the cytosol. Octanoyl-[acyl-carrier protein]:malonyl-[acyl-carrier-protein] C-acyltransferase (decarboxylating) (EC 2.3.1.180), encoded by NZ_CP016278_1_129987_130961 or NZ_CP016278_1_133138_134355 or NZ_CP016278_1_1539535_1540794 or NZ_CP016278_1_2143657_2142218 or NZ_CP016278_1_2519788_2518397 or NZ_CP016278_1_2683407_2682199 or NZ_CP016278_1_291452_293074 or NZ_CP016278_1_3121059_3119557 or NZ_CP016278_1_3744512_3746128 or NZ_CP016278_1_676449_678056.
- H+ + NADPH + 3-oxodecanoyl-acp → NADP + (R)-3-Hydroxydecanoyl-[acyl-carrier protein] in the cytosol. (3R)-3-Hydroxydecanoyl-[acyl-carrier-protein]:NADP+ oxidoreductase (EC 2.3.1.86), encoded by NZ_CP016278_1_131972_132709 or NZ_CP016278_1_2143657_2142218 or NZ_CP016278_1_2519788_2518397 or NZ_CP016278_1_291452_293074 or NZ_CP016278_1_3121059_3119557 or NZ_CP016278_1_3744512_3746128 or NZ_CP016278_1_676449_678056.
- (R)-3-Hydroxydecanoyl-[acyl-carrier protein] ⇌ H2O + (2E)-Decenoyl-[acp] in the cytosol. (3R)-3-Hydroxybutanoyl-[acyl-carrier-protein] hydro-lyase (EC 2.3.1.86), encoded by NZ_CP016278_1_1669303_1668869 or NZ_CP016278_1_2143657_2142218 or NZ_CP016278_1_2519788_2518397 or NZ_CP016278_1_2683943_2683434 or NZ_CP016278_1_291452_293074 or NZ_CP016278_1_3121059_3119557 or NZ_CP016278_1_3744512_3746128 or NZ_CP016278_1_676449_678056.
- H+ + NADH + (2E)-Decenoyl-[acp] → NAD + Decanoyl-ACP in the cytosol. Decanoyl-[acyl-carrier protein]:malonyl-CoA C-acyltransferase(decarboxylating, oxoacyl- and enoyl-reducing) (EC 2.3.1.86), encoded by NZ_CP016278_1_2143657_2142218 or NZ_CP016278_1_2519788_2518397 or NZ_CP016278_1_291452_293074 or NZ_CP016278_1_3121059_3119557 or NZ_CP016278_1_3744512_3746128 or NZ_CP016278_1_676449_678056 or NZ_CP016278_1_863707_862931.
- H+ + Decanoyl-ACP + Malonyl-acyl-carrierprotein- → CO2 + 3-oxododecanoyl-acp + ACP in the cytosol. Decanoyl-[acyl-carrier protein]:malonyl-[acyl-carrier-protein] C-acyltransferase (decarboxylating) (EC 2.3.1.180), encoded by NZ_CP016278_1_129987_130961 or NZ_CP016278_1_133138_134355 or NZ_CP016278_1_1539535_1540794 or NZ_CP016278_1_2143657_2142218 or NZ_CP016278_1_2519788_2518397 or NZ_CP016278_1_2683407_2682199 or NZ_CP016278_1_291452_293074 or NZ_CP016278_1_3121059_3119557 or NZ_CP016278_1_3744512_3746128 or NZ_CP016278_1_676449_678056.
- NADP + D-3-Hydroxydodecanoyl-[acp] ⇌ H+ + NADPH + 3-oxododecanoyl-acp in the cytosol. (3R)-3-Hydroxydodecanoyl-[acyl-carrier-protein]:NADP+ oxidoreductase (EC 2.3.1.86), encoded by NZ_CP016278_1_131972_132709 or NZ_CP016278_1_2143657_2142218 or NZ_CP016278_1_2519788_2518397 or NZ_CP016278_1_291452_293074 or NZ_CP016278_1_3121059_3119557 or NZ_CP016278_1_3744512_3746128 or NZ_CP016278_1_676449_678056.
- H2O + Decanoyl-ACP → H+ + ACP + Decanoate in the cytosol. fatty-acyl-ACP hydrolase (EC 3.1.2.14), no gene assigned.
- H2O + Octanoyl-ACP → H+ + ACP + octanoate in the cytosol. fatty-acyl-ACP hydrolase (EC 3.1.2.14), no gene assigned.
- HMA ⇌ H2O + (2E)-Tetradecenoyl-[acp] in the cytosol. (3R)-3-Hydroxypalmitoyl-[acyl-carrier-protein] hydro-lyase (EC 2.3.1.86), encoded by NZ_CP016278_1_1669303_1668869 or NZ_CP016278_1_2143657_2142218 or NZ_CP016278_1_2519788_2518397 or NZ_CP016278_1_2683943_2683434 or NZ_CP016278_1_291452_293074 or NZ_CP016278_1_3121059_3119557 or NZ_CP016278_1_3744512_3746128 or NZ_CP016278_1_676449_678056.
- H+ + NADH + (2E)-Tetradecenoyl-[acp] → NAD + Myristoyl-ACP in the cytosol. Tetradecanoyl-[acyl-carrier protein]:malonyl-CoA C-acyltransferase(decarboxylating, oxoacyl- and enoyl-reducing) (EC 2.3.1.86), encoded by NZ_CP016278_1_2143657_2142218 or NZ_CP016278_1_2519788_2518397 or NZ_CP016278_1_291452_293074 or NZ_CP016278_1_3121059_3119557 or NZ_CP016278_1_3744512_3746128 or NZ_CP016278_1_676449_678056 or NZ_CP016278_1_863707_862931.
- H+ + Myristoyl-ACP + Malonyl-acyl-carrierprotein- → CO2 + 3-oxohexadecanoyl-acp + ACP in the cytosol. Tetradecanoyl-[acyl-carrier protein]:malonyl-[acyl-carrier-protein] C-acyltransferase (decarboxylating) (EC 2.3.1.180), encoded by NZ_CP016278_1_129987_130961 or NZ_CP016278_1_133138_134355 or NZ_CP016278_1_1539535_1540794 or NZ_CP016278_1_2143657_2142218 or NZ_CP016278_1_2519788_2518397 or NZ_CP016278_1_2683407_2682199 or NZ_CP016278_1_291452_293074 or NZ_CP016278_1_3121059_3119557 or NZ_CP016278_1_3744512_3746128 or NZ_CP016278_1_676449_678056.
- NADP + R-3-hydroxypalmitoyl-acyl-carrierprotein- ⇌ H+ + NADPH + 3-oxohexadecanoyl-acp in the cytosol. (3R)-3-Hydroxypalmitoyl-[acyl-carrier-protein]:NADP+ oxidoreductase (EC 2.3.1.86), encoded by NZ_CP016278_1_131972_132709 or NZ_CP016278_1_2143657_2142218 or NZ_CP016278_1_2519788_2518397 or NZ_CP016278_1_291452_293074 or NZ_CP016278_1_3121059_3119557 or NZ_CP016278_1_3744512_3746128 or NZ_CP016278_1_676449_678056.
- H2O + Myristoyl-ACP → H+ + ACP + Myristic acid in the cytosol. fatty-acyl-ACP hydrolase (EC 3.1.2.14), no gene assigned.
- NADP + (R)-3-Hydroxybutanoyl-[acyl-carrier protein] ⇌ H+ + NADPH + Acetoacetyl-ACP in the cytosol. (3R)-3-Hydroxybutanoyl-[acyl-carrier protein]:NADP+ oxidoreductase (EC 2.3.1.86), encoded by NZ_CP016278_1_131972_132709 or NZ_CP016278_1_2143657_2142218 or NZ_CP016278_1_2519788_2518397 or NZ_CP016278_1_291452_293074 or NZ_CP016278_1_3121059_3119557 or NZ_CP016278_1_3744512_3746128 or NZ_CP016278_1_676449_678056.
- H+ + NADH + trans-2,3-Dehydroacyl-[acyl-carrier protein] → NAD + Acyl-[acyl-carrier protein] in the cytosol. acyl-[acyl-carrier-protein]:NAD+ oxidoreductase (EC 1.3.1.9), encoded by NZ_CP016278_1_863707_862931.
- R-3-hydroxypalmitoyl-acyl-carrierprotein- ⇌ H2O + 2-Hexadecenoyl-[acyl-carrier protein] in the cytosol. (3R)-3-Hydroxypalmitoyl-[acyl-carrier protein] hydro-lyase (EC 4.2.1.59, 4.2.1.58, 4.2.1.60, 4.2.1.61), encoded by NZ_CP016278_1_1669303_1668869 or NZ_CP016278_1_2683943_2683434.
- H+ + NADH + (2E)-Octadecenoyl-[acp] → NAD + Stearoyl-[acyl-carrier protein] in the cytosol. rxn07579 (EC 1.3.1.9), encoded by NZ_CP016278_1_863707_862931.
- H2O + Stearoyl-[acyl-carrier protein] → H+ + ACP + ocdca in the cytosol. RXN-9548 (EC 3.1.2.14), no gene assigned.
- H+ + Malonyl-acyl-carrierprotein- + cis-dec-3-enoyl-[acyl-carrier protein] → CO2 + ACP + 3-oxo-cis-dodec-5-enoyl-[acyl-carrier protein] in the cytosol. 3-oxoacyl-[acyl-carrier-protein] synthase (n-C12:1) (EC 2.3.1.41), encoded by NZ_CP016278_1_133138_134355 or NZ_CP016278_1_1539535_1540794 or NZ_CP016278_1_2683407_2682199.
- H+ + NADPH + 3-oxo-cis-dodec-5-enoyl-[acyl-carrier protein] ⇌ NADP + (R)-3-hydroxy-cis-dodec-5-enoyl-[acyl-carrier protein] in the cytosol. 3-oxoacyl-[acyl-carrier-protein] reductase (n-C12:1) (EC 1.1.1.100), encoded by NZ_CP016278_1_131972_132709.
- (R)-3-hydroxy-cis-dodec-5-enoyl-[acyl-carrier protein] → H2O + trans-3-cis-5-dodecenoyl-[acyl-carrier protein] in the cytosol. 3-hydroxyacyl-[acyl-carrier-protein] dehydratase (n-C12:1) (EC 4.2.1.59, 4.2.1.58, 4.2.1.60, 4.2.1.61), encoded by NZ_CP016278_1_1669303_1668869 or NZ_CP016278_1_2683943_2683434.
- H+ + NADH + trans-3-cis-5-dodecenoyl-[acyl-carrier protein] ⇌ NAD + cis-dodec-5-enoyl-[acyl-carrier protein] in the cytosol. enoyl-[acyl-carrier-protein] reductase (NADH) (n-C12:1) (EC 1.3.1.9), encoded by NZ_CP016278_1_863707_862931.
- H+ + Malonyl-acyl-carrierprotein- + cis-dodec-5-enoyl-[acyl-carrier protein] → CO2 + ACP + 3-oxo-cis-myristol-7-eoyl-[acyl-carrier protein] in the cytosol. 3-oxoacyl-[acyl-carrier-protein] synthase (n-C14:1) (EC 2.3.1.41), encoded by NZ_CP016278_1_133138_134355 or NZ_CP016278_1_1539535_1540794 or NZ_CP016278_1_2683407_2682199.
- H+ + NADPH + 3-oxo-cis-myristol-7-eoyl-[acyl-carrier protein] ⇌ NADP + (R)-3-hydroxy-cis-myristol-7-eoyl-[acyl-carrier protein] in the cytosol. 3-oxoacyl-[acyl-carrier-protein] reductase (n-C14:1) (EC 1.1.1.100), encoded by NZ_CP016278_1_131972_132709.
- (R)-3-hydroxy-cis-myristol-7-eoyl-[acyl-carrier protein] → H2O + trans-3-cis-7-myristoleoyl-[acyl-carrier protein] in the cytosol. 3-hydroxyacyl-[acyl-carrier-protein] dehydratase (n-C14:1) (EC 4.2.1.59, 4.2.1.58, 4.2.1.60, 4.2.1.61), encoded by NZ_CP016278_1_1669303_1668869 or NZ_CP016278_1_2683943_2683434.
- H+ + NADH + trans-3-cis-7-myristoleoyl-[acyl-carrier protein] ⇌ NAD + Tetradecenoyl-ACP in the cytosol. enoyl-[acyl-carrier-protein] reductase (NADH) (n-C14:1) (EC 1.3.1.9), encoded by NZ_CP016278_1_863707_862931.
- H+ + Malonyl-acyl-carrierprotein- + Tetradecenoyl-ACP → CO2 + ACP + 3-oxo-cis-palm-9-eoyl-[acyl-carrier protein] in the cytosol. 3-oxoacyl-[acyl-carrier-protein] synthase (n-C16:1) (EC 2.3.1.41), encoded by NZ_CP016278_1_133138_134355 or NZ_CP016278_1_1539535_1540794 or NZ_CP016278_1_2683407_2682199.
- H+ + NADPH + 3-oxo-cis-palm-9-eoyl-[acyl-carrier protein] ⇌ NADP + (R)-3-hydroxy-cis-palm-9-eoyl-[acyl-carrier protein] in the cytosol. 3-oxoacyl-[acyl-carrier-protein] reductase (n-C16:1) (EC 1.1.1.100), encoded by NZ_CP016278_1_131972_132709.
- (R)-3-hydroxy-cis-palm-9-eoyl-[acyl-carrier protein] → H2O + trans-3-cis-9-palmitoleoyl-[acyl-carrier protein] in the cytosol. 3-hydroxyacyl-[acyl-carrier-protein] dehydratase (n-C16:1) (EC 4.2.1.59, 4.2.1.58, 4.2.1.60, 4.2.1.61), encoded by NZ_CP016278_1_1669303_1668869 or NZ_CP016278_1_2683943_2683434.
- H+ + NADH + trans-3-cis-9-palmitoleoyl-[acyl-carrier protein] ⇌ NAD + Hexadecenoyl-ACP in the cytosol. enoyl-[acyl-carrier-protein] reductase (NADH) (n-C16:1) (EC 1.3.1.9), encoded by NZ_CP016278_1_863707_862931.
- H+ + Malonyl-acyl-carrierprotein- + Hexadecenoyl-ACP → CO2 + ACP + 3-oxo-cis-vacc-11-enoyl-[acyl-carrier protein] in the cytosol. 3-oxoacyl-[acyl-carrier-protein] synthase (n-C18:1) (EC 2.3.1.41), encoded by NZ_CP016278_1_133138_134355 or NZ_CP016278_1_1539535_1540794 or NZ_CP016278_1_2683407_2682199.
- H+ + NADPH + 3-oxo-cis-vacc-11-enoyl-[acyl-carrier protein] ⇌ NADP + (R)-3-hydroxy-cis-vacc-11-enoyl-[acyl-carrier protein] in the cytosol. 3-oxoacyl-[acyl-carrier-protein] reductase (n-C18:1) (EC 1.1.1.100), encoded by NZ_CP016278_1_131972_132709.
- (R)-3-hydroxy-cis-vacc-11-enoyl-[acyl-carrier protein] → H2O + trans-3-cis-11-vacceoyl-[acyl-carrier protein] in the cytosol. 3-hydroxyacyl-[acyl-carrier-protein] dehydratase (n-C18:1) (EC 4.2.1.59, 4.2.1.58, 4.2.1.60, 4.2.1.61), encoded by NZ_CP016278_1_1669303_1668869 or NZ_CP016278_1_2683943_2683434.
- H+ + NADH + trans-3-cis-11-vacceoyl-[acyl-carrier protein] ⇌ NAD + Octadecenoyl-ACP in the cytosol. enoyl-[acyl-carrier-protein] reductase (NADH) (n-C18:1) (EC 1.3.1.9), encoded by NZ_CP016278_1_863707_862931.
- H2O + Octadecanoyl-ACP → H+ + ACP + ocdca in the cytosol. fatty-acyl-ACP hydrolase (EC 3.1.2.14), no gene assigned.
- 12 H+ + 8 NADPH + 4 Malonyl-acyl-carrierprotein- + Iso-C6:0 ACP → 4 H2O + 4 CO2 + 8 NADP + 4 ACP + Iso-C14:0 ACP in the cytosol. b-ketoacyl synthetase (Iso-C14:0) (EC 2.3.1.41), encoded by NZ_CP016278_1_133138_134355 or NZ_CP016278_1_1539535_1540794 or NZ_CP016278_1_2683407_2682199.
- 12 H+ + 8 NADPH + 4 Malonyl-acyl-carrierprotein- + Iso-C7:0 ACP → 4 H2O + 4 CO2 + 8 NADP + 4 ACP + iso-C15:0 ACP in the cytosol. b-ketoacyl synthetase (Iso-C15:0) (EC 2.3.1.41), encoded by NZ_CP016278_1_133138_134355 or NZ_CP016278_1_1539535_1540794 or NZ_CP016278_1_2683407_2682199.
- 15 H+ + 10 NADPH + 5 Malonyl-acyl-carrierprotein- + Fatty Acid (n-C5:0 ACP) → 5 H2O + 5 CO2 + 10 NADP + 5 ACP + pentadecanoyl-ACP (n-C15:0ACP) in the cytosol. b-ketoacyl synthetase (C15:0) (EC 2.3.1.41), encoded by NZ_CP016278_1_133138_134355 or NZ_CP016278_1_1539535_1540794 or NZ_CP016278_1_2683407_2682199.
- 15 H+ + 10 NADPH + 5 Malonyl-acyl-carrierprotein- + Iso-C6:0 ACP → 5 H2O + 5 CO2 + 10 NADP + 5 ACP + Iso-C16:0 ACP in the cytosol. b-ketoacyl synthetase (Iso-C16:0) (EC 2.3.1.41), encoded by NZ_CP016278_1_133138_134355 or NZ_CP016278_1_1539535_1540794 or NZ_CP016278_1_2683407_2682199.
- 18 H+ + 12 NADPH + 6 Malonyl-acyl-carrierprotein- + Fatty Acid (n-C5:0 ACP) → 6 H2O + 6 CO2 + 12 NADP + 6 ACP + heptadecanoyl-ACP (n-C17:0ACP) in the cytosol. b-ketoacyl synthetase (C17:0) (EC 2.3.1.41), encoded by NZ_CP016278_1_133138_134355 or NZ_CP016278_1_1539535_1540794 or NZ_CP016278_1_2683407_2682199.
- H+ + Malonyl-acyl-carrierprotein- → CO2 + Acetyl-ACP in the cytosol. MALONYL-ACPDECARBOX-RXN (EC 2.3.1.41), encoded by NZ_CP016278_1_133138_134355 or NZ_CP016278_1_1539535_1540794 or NZ_CP016278_1_2683407_2682199.
- H+ + Malonyl-acyl-carrierprotein- + Acetyl-ACP → CO2 + Acetoacetyl-ACP + ACP in the cytosol. Acyl-[acyl-carrier-protein]:malonyl-[acyl-carrier-protein] C-acyltransferase (decarboxylating) (EC 2.3.1.180), encoded by NZ_CP016278_1_129987_130961 or NZ_CP016278_1_133138_134355 or NZ_CP016278_1_1539535_1540794 or NZ_CP016278_1_2143657_2142218 or NZ_CP016278_1_2519788_2518397 or NZ_CP016278_1_2683407_2682199 or NZ_CP016278_1_291452_293074 or NZ_CP016278_1_3121059_3119557 or NZ_CP016278_1_3744512_3746128 or NZ_CP016278_1_676449_678056.